One subsystem of EMBL GEMs Clostridium botulinum A str Hall, a genome-scale metabolic model of Clostridium botulinum A str Hall: 75 reactions and 109 genes.
The model file names no subsystems; reactions are grouped by the subsystem or pathway that their identifiers have in BiGG, VMH, KEGG or MetaCyc, so a group may be only a fragment of its pathway.

reaction | equation | compartment | EC | gene rule | PMID
2  hydroxymethyl phenol transport inout via proton symport | H+ [extracellular space] + 2 Hydroxymethyl phenol [extracellular space] <=> H+ [cytosol] + 2 Hydroxymethyl phenol [cytosol] | several | - | - | -
2 Phosphoglycolate transport inout via proton symport | H+ [extracellular space] + 2-Phosphoglycolate [extracellular space] <=> 2-Phosphoglycolate [cytosol] + H+ [cytosol] | several | - | - | -
N-Acetyl-D-glucosamine transport via PEP:Pyr PTS | Phosphoenolpyruvate [cytosol] + N-Acetyl-D-glucosamine [extracellular space] => N-Acetyl-D-glucosamine 6-phosphate [cytosol] + Pyruvate [cytosol] | several | - | YP_001388088.1 and YP_001388551.1 and YP_001389160.1 | -
Acetoin transport via ABC system | ATP [cytosol] + H2O [cytosol] + R Acetoin [extracellular space] => ADP [cytosol] + H+ [cytosol] + Phosphate [cytosol] + R Acetoin [cytosol] | several | - | - | -
L-arabinose transport via ABC system | ATP [cytosol] + H2O [cytosol] + L-Arabinose [extracellular space] => ADP [cytosol] + L-Arabinose [cytosol] + H+ [cytosol] + Phosphate [cytosol] | several | 3.6.3.17 | YP_001386066.1 | -
L-arabinose transport via proton symport | L-Arabinose [extracellular space] + H+ [extracellular space] <=> L-Arabinose [cytosol] + H+ [cytosol] | several | - | YP_001387108.1 | -
Arbutin transport via PEPPyr PTS | Phosphoenolpyruvate [cytosol] + Arbutin [extracellular space] => Arbutin 6-phosphate [cytosol] + Pyruvate [cytosol] | several | - | YP_001386805.1 and YP_001388088.1 and YP_001389160.1 | -
Calcium efflux  via ABC system | ATP [cytosol] + Calcium [cytosol] + H2O [cytosol] => ADP [cytosol] + H+ [cytosol] + Phosphate [cytosol] + Calcium [extracellular space] | several | 3.6.3, 3.6.3.8 | YP_001386351.1 | -
Cadmium transport out via ABC system | ATP [cytosol] + Cadmium [cytosol] + H2O [cytosol] => ADP [cytosol] + H+ [cytosol] + Phosphate [cytosol] + Cadmium [extracellular space] | several | 3.6.3.46 | YP_001386435.1 | -
Cobalt transport via ABC system | ATP [cytosol] + H2O [cytosol] + Co2+ [extracellular space] => ADP [cytosol] + Co2+ [cytosol] + H+ [cytosol] + Phosphate [cytosol] | several | - | (YP_001387771.1 and YP_001387772.1) or (YP_001389170.1 and YP_001389171.1 and YP_001389172.1) | -
Cytosine transport in via proton symport | Cytosine [extracellular space] + H+ [extracellular space] => Cytosine [cytosol] + H+ [cytosol] | several | - | YP_001387863.1 | -
Copper export via ATPase | ATP [cytosol] + Cu2+ [cytosol] + H2O [cytosol] => ADP [cytosol] + H+ [cytosol] + Phosphate [cytosol] + Cu2+ [extracellular space] | several | 3.6.3.4 | YP_001387208.1 | -
Cytidine transport in via proton symport | Cytidine [extracellular space] + H+ [extracellular space] => Cytidine [cytosol] + H+ [cytosol] | several | - | YP_001386530.1 | -
D-alanine transport via proton symport | D-Alanine [extracellular space] + H+ [extracellular space] <=> D-Alanine [cytosol] + H+ [cytosol] | several | - | YP_001387153.1 or YP_001387199.1 or YP_001388289.1 or YP_001388634.1 | -
Dodecanoate transport via proton symport | Dodecanoate (n-C12:0) [periplasm] + H+ [periplasm] => Dodecanoate (n-C12:0) [cytosol] + H+ [cytosol] | several | - | - | -
Dipeptide transport via ABC system  cgly | ATP [cytosol] + H2O [cytosol] + Cys-Gly [extracellular space] => ADP [cytosol] + Cys-Gly [cytosol] + H+ [cytosol] + Phosphate [cytosol] | several | - | YP_001388876.1 and YP_001388877.1 and YP_001388878.1 and YP_001388879.1 | -
D-serine transport via proton symport | H+ [extracellular space] + D-Serine [extracellular space] <=> H+ [cytosol] + D-Serine [cytosol] | several | - | YP_001388289.1 | -
Iron (II) transport via ABC system | ATP [cytosol] + H2O [cytosol] + Fe2+ [extracellular space] => ADP [cytosol] + Fe2+ [cytosol] + H+ [cytosol] + Phosphate [cytosol] | several | - | YP_001388714.1 or YP_008472679.1 or (YP_001386949.1 and YP_008472684.1) or (YP_001386996.1 and YP_001386997.1) | -
Iron (III) transport via ABC system | ATP [cytosol] + H2O [cytosol] + Fe3+ [extracellular space] => ADP [cytosol] + Fe3+ [cytosol] + H+ [cytosol] + Phosphate [cytosol] | several | 3.6.3.30 | (YP_001386257.1 and YP_001386895.1 and YP_001388629.1) or (YP_001386257.1 and YP_001386896.1 and YP_001387241.1) or (YP_001386257.1 and YP_001387241.1 and YP_001388629.1) or (YP_001386257.1 and YP_001388627.1 and YP_001388629.1) or (YP_001386895.1 and YP_001388628.1 and YP_001388629.1) or (YP_001387241.1 and YP_001388628.1 and YP_001388629.1) or (YP_001388627.1 and YP_001388628.1 and YP_001388629.1) | -
D-fructose transport via PEP:Pyr PTS | Phosphoenolpyruvate [cytosol] + D-Fructose [extracellular space] => D-Fructose 1-phosphate [cytosol] + Pyruvate [cytosol] | several | - | YP_001387790.1 or YP_001387791.1 or (YP_001387791.1 and YP_001388088.1 and YP_001389160.1) | -
Fumarate reversible transport via symport | Fumarate [extracellular space] + H+ [extracellular space] <=> Fumarate [cytosol] + H+ [cytosol] | several | - | YP_001386503.1 | -
Galactitol transport via PEP:Pyr PTS | Phosphoenolpyruvate [cytosol] + Galactitol [extracellular space] => Galactitol 1-phosphate [cytosol] + Pyruvate [cytosol] | several | - | - | -
D-glucosamine transport via PEP:Pyr PTS | Phosphoenolpyruvate [cytosol] + D-Glucosamine [extracellular space] => D-Glucosamine 6-phosphate [cytosol] + Pyruvate [cytosol] | several | - | YP_001388088.1 and YP_001388466.1 and YP_001389160.1 | -
D-glucose transport via PEP:Pyr PTS | Phosphoenolpyruvate [cytosol] + D-Glucose [extracellular space] => D-Glucose 6-phosphate [cytosol] + Pyruvate [cytosol] | several | - | (YP_001386225.1 and YP_001386242.1 and YP_001388466.1) or (YP_001386225.1 and YP_001387492.1 and YP_001388466.1) or (YP_001387229.1 and YP_001388088.1 and YP_001389160.1) | -
L-glutamine transport via ABC system | ATP [cytosol] + H2O [cytosol] + L-Glutamine [extracellular space] => ADP [cytosol] + L-Glutamine [cytosol] + H+ [cytosol] + Phosphate [cytosol] | several | 3.6.3.21 | YP_001387091.1 and YP_001387304.1 and YP_001387314.1 | -
L-glutamate transport via ABC system | ATP [cytosol] + H2O [cytosol] + L-Glutamate [extracellular space] => ADP [cytosol] + L-Glutamate [cytosol] + H+ [cytosol] + Phosphate [cytosol] | several | 3.6.3.21 | YP_001387815.1 and YP_008472690.1 | -
L glutamate transport via proton symport  reversible | L-Glutamate [extracellular space] + H+ [extracellular space] <=> L-Glutamate [cytosol] + H+ [cytosol] | several | - | YP_001386503.1 or YP_001386594.1 or YP_001387762.1 | -
Na+/glutamate symport | L-Glutamate [extracellular space] + Sodium [extracellular space] => L-Glutamate [cytosol] + Sodium [cytosol] | several | - | YP_001386594.1 or YP_001387762.1 | -
Glycerol 3 phosphate transport in via proton symport | Glycerol 3-phosphate [extracellular space] + H+ [extracellular space] => Glycerol 3-phosphate [cytosol] + H+ [cytosol] | several | - | YP_001386990.1 | -
Glycine betaine transport via ABC system | ATP [cytosol] + H2O [cytosol] + Glycine betaine [extracellular space] => ADP [cytosol] + Glycine betaine [cytosol] + H+ [cytosol] + Phosphate [cytosol] | several | - | YP_001387520.1 and YP_001388054.1 | -
Glycine betaine transport via proton symport, reversible | Glycine betaine [extracellular space] + H+ [extracellular space] <=> Glycine betaine [cytosol] + H+ [cytosol] | several | - | YP_001387047.1 | -
Sn-Glycerol 3-phosphate transport via ABC system | ATP [cytosol] + H2O [cytosol] + Glycerol 3-phosphate [extracellular space] => ADP [cytosol] + Glycerol 3-phosphate [cytosol] + H+ [cytosol] + Phosphate [cytosol] | several | 3.6.3.20 | YP_001387412.1 and YP_001387413.1 and YP_001387414.1 | -
Glycerol transport via uniport (facilitated diffusion) | Glycerol [extracellular space] => Glycerol [cytosol] | several | - | YP_001388499.1 | -
Hexadecanoate transport via proton symport | H+ [periplasm] + Hexadecanoate (n-C16:0) [periplasm] => H+ [cytosol] + Hexadecanoate (n-C16:0) [cytosol] | several | - | - | -
Ydroxyphenylacetate transport in via proton symporter | H+ [extracellular space] + 4-Hydroxyphenylacetate [extracellular space] <=> H+ [cytosol] + 4-Hydroxyphenylacetate [cytosol] | several | - | - | -
Hydroquinone transport inout via proton symport | H+ [extracellular space] + Hydroquinone [extracellular space] <=> H+ [cytosol] + Hydroquinone [cytosol] | several | - | - | -
L isoleucine reversible transport via proton symport | H+ [extracellular space] + L-Isoleucine [extracellular space] <=> H+ [cytosol] + L-Isoleucine [cytosol] | several | - | YP_001386742.1 or YP_001389018.1 | -
L leucine reversible transport via proton symport | H+ [extracellular space] + L-Leucine [extracellular space] <=> H+ [cytosol] + L-Leucine [cytosol] | several | - | YP_001386742.1 or YP_001389018.1 | -
L-leucine transport in via sodium symport | L-Leucine [periplasm] + Sodium [periplasm] <=> L-Leucine [cytosol] + Sodium [cytosol] | several | - | YP_001389018.1 | -
L malate reversible transport via proton symport | H+ [extracellular space] + L-Malate [extracellular space] <=> H+ [cytosol] + L-Malate [cytosol] | several | - | YP_001386503.1 | -
Maltose transport via ABC system | ATP [cytosol] + H2O [cytosol] + Maltose [extracellular space] => ADP [cytosol] + H+ [cytosol] + Maltose [cytosol] + Phosphate [cytosol] | several | 3.6.3.19 | - | -
D-mannose transport via PEP:Pyr PTS | Phosphoenolpyruvate [cytosol] + D-Mannose [extracellular space] => D-Mannose 6-phosphate [cytosol] + Pyruvate [cytosol] | several | - | YP_001386157.1 | -
L-methionine transport via ABC system | ATP [cytosol] + H2O [cytosol] + L-Methionine [extracellular space] => ADP [cytosol] + H+ [cytosol] + L-Methionine [cytosol] + Phosphate [cytosol] | several | - | (YP_001387003.1 and YP_001387006.1 and YP_001387398.1) or (YP_001387005.1 and YP_001387397.1 and YP_001387398.1) | -
L methionine R oxide transport via ABC system | ATP [cytosol] + H2O [cytosol] + L methionine R oxide [extracellular space] => ADP [cytosol] + H+ [cytosol] + Phosphate [cytosol] + L methionine R oxide [cytosol] | several | - | YP_001387003.1 and YP_001387006.1 and YP_001387398.1 | -
Magnesium transport via ABC system | ATP [cytosol] + H2O [cytosol] + Magnesium [extracellular space] => ADP [cytosol] + H+ [cytosol] + Magnesium [cytosol] + Phosphate [cytosol] | several | 3.6.3.2 | YP_001386009.1 | -
Magnesium transport in/out via permease (no H+) | Magnesium [extracellular space] => Magnesium [cytosol] | several | - | YP_001386159.1 or YP_001387041.1 or YP_001388318.1 | -
Molybdate transport via ABC system | ATP [cytosol] + H2O [cytosol] + Molybdate [extracellular space] => ADP [cytosol] + H+ [cytosol] + Molybdate [cytosol] + Phosphate [cytosol] | several | 3.6.3.29 | (YP_001386885.1 and YP_001386886.1 and YP_001386887.1) or (YP_001387383.1 and YP_001387384.1 and YP_001387385.1) or (YP_001387383.1 and YP_001387384.1 and YP_001387385.1 and YP_001387741.1) | -
Nickel transport via ABC system | ATP [cytosol] + H2O [cytosol] + Nickel [extracellular space] => ADP [cytosol] + H+ [cytosol] + Nickel [cytosol] + Phosphate [cytosol] | several | 3.6.3.24 | - | -
Nitrite transport in via proton symport, reversible | H+ [extracellular space] + Nitrite [extracellular space] <=> H+ [cytosol] + Nitrite [cytosol] | several | - | YP_001386880.1 | -
O-antigen unit (O5) translocase | H+ [periplasm] + Undecaprenyl diphosphate galactose-rhamnose-mannose-abequose-acetyl [cytosol] => H+ [cytosol] + Undecaprenyl diphosphate galactose-rhamnose-mannose-abequose-acetyl [periplasm] | several | - | - | -
O-antigen unit (O5) translocase | Undecaprenyl diphosphate galactose-rhamnose-mannose-abequose-acetyl [periplasm] => Undecaprenyl diphosphate galactose-rhamnose-mannose-abequose-acetyl [extracellular space] | several | - | - | -
Octadecenoate transport via proton symport | H+ [periplasm] + Octadecenoate (n-C18:1) [periplasm] => H+ [cytosol] + Octadecenoate (n-C18:1) [cytosol] | several | - | - | -
Ornithine transport in via proton symport | H+ [extracellular space] + L Ornithine [extracellular space] => H+ [cytosol] + L Ornithine [cytosol] | several | - | YP_001386348.1 | -
PACt2r | H+ [extracellular space] + Phenylacetic acid [extracellular space] <=> H+ [cytosol] + Phenylacetic acid [cytosol] | several | - | - | -
L phenylalanine reversible transport via proton symport | H+ [extracellular space] + L-Phenylalanine [extracellular space] <=> H+ [cytosol] + L-Phenylalanine [cytosol] | several | - | - | -
Phosphate transport via ABC system | ATP [cytosol] + H2O [cytosol] + Phosphate [extracellular space] => ADP [cytosol] + H+ [cytosol] + 2 Phosphate [cytosol] | several | 3.6.3.27 | YP_001388224.1 | -
Phosphate transport in/out via three Na+ symporter | 3 Sodium [extracellular space] + Phosphate [extracellular space] => 3 Sodium [cytosol] + Phosphate [cytosol] | several | - | YP_001389166.1 | -
L-proline transport via ABC system | ATP [cytosol] + H2O [cytosol] + L-Proline [extracellular space] => ADP [cytosol] + H+ [cytosol] + Phosphate [cytosol] + L-Proline [cytosol] | several | - | YP_001387520.1 and YP_001388054.1 | -
Putrescine transport via ABC system | ATP [cytosol] + H2O [cytosol] + Putrescine [extracellular space] => ADP [cytosol] + H+ [cytosol] + Phosphate [cytosol] + Putrescine [cytosol] | several | 3.6.3.31 | YP_001386499.1 and YP_001386500.1 and YP_001386501.1 and YP_001387027.1 | -
Riboflavin transport in via proton symport | H+ [extracellular space] + Riboflavin [extracellular space] => H+ [cytosol] + Riboflavin [cytosol] | several | - | YP_001386134.1 | -
Ferredoxin:NAD oxidoreductase ( 2 protons traslocation) | 3 H+ [cytosol] + NAD+ [cytosol] + Ferredoxin (reduced form 4:2) [cytosol] => NADH [cytosol] + 2 H+ [extracellular space] + Ferredoxin (oxidized form 4:2) [cytosol] | several | - | YP_001386321.1 and YP_001386322.1 and YP_001386323.1 and YP_001386324.1 and YP_001386325.1 and YP_001386326.1 | -
Salicin transport via PEP:Pyr PTS | Phosphoenolpyruvate [cytosol] + Salicin [extracellular space] => Pyruvate [cytosol] + Salicin 6-phosphate [cytosol] | several | - | YP_001386805.1 and YP_001388088.1 and YP_001389160.1 | -
Sulfate transport in via proton symport | H+ [extracellular space] + Sulfate [extracellular space] => H+ [cytosol] + Sulfate [cytosol] | several | - | YP_001386333.1 or YP_001389072.1 | -
Spermidine transport via ABC system | ATP [cytosol] + H2O [cytosol] + Spermidine [extracellular space] => ADP [cytosol] + H+ [cytosol] + Phosphate [cytosol] + Spermidine [cytosol] | several | 3.6.3.31 | YP_001386499.1 and YP_001386500.1 and YP_001386501.1 and YP_001387027.1 | -
Sulfur diffusion | Sulfur [extracellular space] <=> Sulfur [cytosol] | several | - | none (spontaneous) | -
Sucrose transport via PEP:Pyr PTS | Phosphoenolpyruvate [cytosol] + Sucrose [extracellular space] => Pyruvate [cytosol] + Sucrose 6-phosphate [cytosol] | several | - | YP_001387247.1 and YP_001388088.1 and YP_001389160.1 | -
Taurine transport via ABC system | ATP [cytosol] + H2O [cytosol] + Taurine [extracellular space] => ADP [cytosol] + H+ [cytosol] + Phosphate [cytosol] + Taurine [cytosol] | several | 3.6.3.36 | YP_001387269.2 and YP_001387270.1 and YP_001387271.1 | -
Thymidine transport in via proton symport | H+ [extracellular space] + Thymidine [extracellular space] => H+ [cytosol] + Thymidine [cytosol] | several | - | YP_001386530.1 | -
L tryptophan reversible transport via proton symport | H+ [extracellular space] + L-Tryptophan [extracellular space] <=> H+ [cytosol] + L-Tryptophan [cytosol] | several | - | YP_001388649.1 | -
Tetradecanoate transport via proton symport | H+ [periplasm] + Tetradecanoate (n-C14:0) [periplasm] => H+ [cytosol] + Tetradecanoate (n-C14:0) [cytosol] | several | - | - | -
Uracil transport in via proton symport | H+ [extracellular space] + Uracil [extracellular space] => H+ [cytosol] + Uracil [cytosol] | several | - | YP_001387379.1 | -
Urate permease | H+ [extracellular space] + Urate [extracellular space] <=> H+ [cytosol] + Urate [cytosol] | several | - | YP_001387978.1 or YP_001388619.1 | -
L valine reversible transport via proton symport | H+ [extracellular space] + L-Valine [extracellular space] <=> H+ [cytosol] + L-Valine [cytosol] | several | - | YP_001386742.1 or YP_001389018.1 | -
Xanthine transport in via proton symport | H+ [extracellular space] + Xanthine [extracellular space] => H+ [cytosol] + Xanthine [cytosol] | several | - | YP_001386269.1 or YP_001388619.1 | -
Zinc transport via ABC system | ATP [cytosol] + H2O [cytosol] + Zinc [extracellular space] => ADP [cytosol] + H+ [cytosol] + Phosphate [cytosol] + Zinc [cytosol] | several | 3.6.3.5 | (YP_001387262.1 and YP_001387263.1 and YP_001387264.1) or (YP_001387262.1 and YP_001387263.1 and YP_001389043.1) | -

Genes: YP_001388088.1, YP_001388551.1, YP_001389160.1, YP_001386066.1, YP_001387108.1, YP_001386805.1, YP_001386351.1, YP_001386435.1, YP_001387771.1, YP_001387772.1, YP_001389170.1, YP_001389171.1, YP_001389172.1, YP_001387863.1, YP_001387208.1, YP_001386530.1, YP_001387153.1, YP_001387199.1, YP_001388289.1, YP_001388634.1, YP_001388876.1, YP_001388877.1, YP_001388878.1, YP_001388879.1, YP_001388714.1, YP_008472679.1, YP_001386949.1, YP_008472684.1, YP_001386996.1, YP_001386997.1, YP_001386257.1, YP_001386895.1, YP_001388629.1, YP_001386896.1, YP_001387241.1, YP_001388627.1, YP_001388628.1, YP_001387790.1, YP_001387791.1, YP_001386503.1, YP_001388466.1, YP_001386225.1, YP_001386242.1, YP_001387492.1, YP_001387229.1, YP_001387091.1, YP_001387304.1, YP_001387314.1, YP_001387815.1, YP_008472690.1, YP_001386594.1, YP_001387762.1, YP_001386990.1, YP_001387520.1, YP_001388054.1, YP_001387047.1, YP_001387412.1, YP_001387413.1, YP_001387414.1, YP_001388499.1, YP_001386742.1, YP_001389018.1, YP_001386157.1, YP_001387003.1, YP_001387006.1, YP_001387398.1, YP_001387005.1, YP_001387397.1, YP_001386009.1, YP_001386159.1, YP_001387041.1, YP_001388318.1, YP_001386885.1, YP_001386886.1, YP_001386887.1, YP_001387383.1, YP_001387384.1, YP_001387385.1, YP_001387741.1, YP_001386880.1, YP_001386348.1, YP_001388224.1, YP_001389166.1, YP_001386499.1, YP_001386500.1, YP_001386501.1, YP_001387027.1, YP_001386134.1, YP_001386321.1, YP_001386322.1, YP_001386323.1, YP_001386324.1, YP_001386325.1, YP_001386326.1, YP_001386333.1, YP_001389072.1, YP_001387247.1, YP_001387269.2, YP_001387270.1, YP_001387271.1, YP_001388649.1, YP_001387379.1, YP_001387978.1, YP_001388619.1, YP_001386269.1, YP_001387262.1, YP_001387263.1, YP_001387264.1, YP_001389043.1

Subsystem: Transport